Biotin metabolism in Synechococcus elongatus (strain PCC 7942)
Subsystem of Path2Models BMID000000140884, a genome-scale metabolic model of Synechococcus elongatus (strain PCC 7942). It holds 16 reactions and 10 genes.
The model assigns no subsystems; reactions are grouped by the KEGG pathway of their KEGG reaction, so a group may be only a fragment of its pathway. Arrows are two-way because the pipeline did not curate directions.

- H(+) + AMP + Holo-[carboxylase] ⇌ biotinyl-5'-AMP + Apo-[carboxylase] in the intracellular. Biotinyl-5'-AMP:apo-[carboxylase] ligase (AMP-forming) (EC 6.3.4.10, 6.3.4.11, 6.3.4.15, 6.3.4.9), encoded by Synpcc7942_0345.
- H(+) + ATP + biotin ⇌ diphosphate(3-) + biotinyl-5'-AMP in the intracellular. biotin:CoA ligase (AMP-forming) (EC 6.2.1.11, 6.3.4.10, 6.3.4.11, 6.3.4.15, 6.3.4.9), encoded by Synpcc7942_0345.
- 2 H(+) + dethiobiotin(1-) + 2 S-adenosyl-L-methionine + 2 e(-) + a sulfur acceptor ⇌ biotin + 2 5'-deoxyadenosine + 2 L-methionine zwitterion in the intracellular. dethiobiotin:sulfur sulfurtransferase (EC 2.8.1.6), encoded by Synpcc7942_0419.
- 3 H(+) + dethiobiotin(1-) + ADP + phosphate ⇌ 7,8-diaminononanoate cation + CO(2) + ATP in the intracellular. 7,8-Diaminononanoate:carbon-dioxide cyclo-ligase (EC 6.3.3.3), encoded by Synpcc7942_0030.
- H(+) + L-alanine zwitterion + pimeloyl-CoA(5-) ⇌ 8-amino-7-oxononanoic acid zwitterion + CoA + CO(2) in the intracellular. 6-Carboxyhexanoyl-CoA:L-alanine C-carboxyhexanoyltransferase (decarboxylating) (EC 2.3.1.47), encoded by Synpcc7942_0027.
- 8-amino-7-oxononanoic acid zwitterion + S-adenosyl-L-methionine ⇌ 7,8-diaminononanoate cation + S-adenosyl-4-methylthio-2-oxobutanoate in the intracellular. S-Adenosyl-L-methionine:8-amino-7-oxononanoate aminotransferase (EC 2.6.1.62), encoded by Synpcc7942_0031.
- 8-amino-7-oxononanoic acid zwitterion + CO(2) + holo-[acyl-carrier protein] ⇌ Pimelyl-[acyl-carrier protein] + L-alanine zwitterion in the intracellular. RXN-11484.c (EC 2.3.1.47), encoded by Synpcc7942_0027.
- CO(2) + holo-[acyl-carrier protein] + 3-Ketopimeloyl-[acp] methyl ester ⇌ carboxyacetyl-[acyl-carrier protein] + Glutaryl-[acp] methyl ester in the intracellular. glutaryl-[acp]-methyl-ester:malonyl-[acyl-carrier protein] C-acyltransferase (decarboxylating) (EC 2.3.1.179, 2.3.1.41), encoded by Synpcc7942_0537.
- H(+) + NADPH + Enoylglutaryl-[acp] methyl ester ⇌ NADP(+) + Glutaryl-[acp] methyl ester in the intracellular. glutaryl-[acp]-methyl-ester:NADP+ oxidoreductase (EC 1.3.1.10), encoded by Synpcc7942_0126.
- H(+) + NADPH + 3-Ketoglutaryl-[acp] methyl ester ⇌ NADP(+) + 3-Hydroxyglutaryl-[acp] methyl ester in the intracellular. 3-hydroxyglutaryl-[acp]-methyl-ester:NADP+ oxidoreductase (EC 1.1.1.100), encoded by Synpcc7942_0684.
- H2O + Enoylglutaryl-[acp] methyl ester ⇌ 3-Hydroxyglutaryl-[acp] methyl ester in the intracellular. 3-hydroxyglutaryl-[acp]-methyl-ester hydro-lyase (EC 4.2.1.59), encoded by Synpcc7942_0930.
- H(+) + NADPH + 3-Ketopimeloyl-[acp] methyl ester ⇌ NADP(+) + 3-Hydroxypimeloyl-[acp] methyl ester in the intracellular. 3-hydroxypimeloyl-[acp]-methyl-ester:NADP+ oxidoreductase (EC 1.1.1.100), encoded by Synpcc7942_0684.
- H2O + Enoylpimeloyl-[acp] methyl ester ⇌ 3-Hydroxypimeloyl-[acp] methyl ester in the intracellular. 3-hydroxypimeloyl-[acp]-methyl-ester hydro-lyase (EC 4.2.1.59), encoded by Synpcc7942_0930.
- H(+) + NADPH + Enoylpimeloyl-[acp] methyl ester ⇌ Pimelyl-[acyl-carrier protein] methyl ester + NADP(+) in the intracellular. pimelyl-[acyl-carrier protein]-methyl-ester:NADP+ oxidoreductase (EC 1.3.1.10), encoded by Synpcc7942_0126.
- CO(2) + holo-[acyl-carrier protein] + 3-Ketoglutaryl-[acp] methyl ester ⇌ carboxyacetyl-[acyl-carrier protein] + Malonyl-[acp] methyl ester in the intracellular. malonyl-[acyl-carrier protein]-methyl-ester:malonyl-[acyl-carrier protein] C-acyltransferase (EC 2.3.1.179, 2.3.1.41), encoded by Synpcc7942_0537.
- 2 H2O + Holo-[carboxylase] ⇌ Biocytin + 2 a peptide in the intracellular. R04869 (EC 3.4.-.-), encoded by Synpcc7942_1226.

Genes: Synpcc7942_0345, Synpcc7942_0419, Synpcc7942_0030, Synpcc7942_0031, Synpcc7942_1226, Synpcc7942_0027, Synpcc7942_0684, Synpcc7942_0930, Synpcc7942_0126, Synpcc7942_0537